Cardiolipin Biosynthesis CL(10:0/15:0/17:0/21:0) (SMP0177855)

Organism: Homo sapiens
Category: Metabolic

Summary:
Cardiolipin (CL) is an important component of the inner mitochondrial membrane where it constitutes about 20% of the total lipid composition. It is essential for the optimal function of numerous enzymes that are involved in mitochondrial energy metabolism (Wikipedia). Cardiolipin biosynthesis occurs mainly in the mitochondria, but there also exists an alternative synthesis route for CDP-diacylglycerol that takes place in the endoplasmic reticulum. This second route may supplement this pathway. All membrane-localized enzymes are coloured dark green in the image. First, dihydroxyacetone phosphate (or glycerone phosphate) from glycolysis is used by the cytosolic enzyme glycerol-3-phosphate dehydrogenase [NAD(+)] to synthesize sn-glycerol 3-phosphate. Second, the mitochondrial outer membrane enzyme glycerol-3-phosphate acyltransferase esterifies an acyl-group to the sn-1 position of sn-glycerol 3-phosphate to form 1-acyl-sn-glycerol 3-phosphate (lysophosphatidic acid or LPA). Third, the enzyme 1-acyl-sn-glycerol-3-phosphate acyltransferase converts LPA into phosphatidic acid (PA or 1,2-diacyl-sn-glycerol 3-phosphate) by esterifying an acyl-group to the sn-2 position of the glycerol backbone. PA is then transferred to the inner mitochondrial membrane to continue cardiolipin synthesis. Fourth, magnesium-dependent phosphatidate cytidylyltransferase catalyzes the conversion of PA into CDP-diacylglycerol. Fifth, CDP-diacylglycerol--glycerol-3-phosphate 3-phosphatidyltransferase synthesizes phosphatidylglycerophosphate (PGP). Sixth, phosphatidylglycerophosphatase and protein-tyrosine phosphatase dephosphorylates PGP to form phosphatidylglycerol (PG). Last, cardiolipin synthase catalyzes the synthesis of cardiolipin by transferring a phosphatidyl group from a second CDP-diacylglycerol to PG. It requires a divalent metal cation cofactor.

References:
PMID 16678169, PMID 21173190, PMID 22409430, PMID 18238778, PMID 16460752, PMID 24549054, PMID 7772607, PMID 14702039, PMID 17974005